Cardiolipin Biosynthesis CL(11:0/i-14:0/i-22:0/24:0) (SMP0187883)

Organism: Homo sapiens
Category: Metabolite Pathway / Metabolic

Description:
Cardiolipin (CL) is an important component of the inner mitochondrial membrane where it constitutes about 20% of the total lipid composition. It is essential for the optimal function of numerous enzymes that are involved in mitochondrial energy metabolism (Wikipedia). Cardiolipin biosynthesis occurs mainly in the mitochondria, but there also exists an alternative synthesis route for CDP-diacylglycerol that takes place in the endoplasmic reticulum. This second route may supplement this pathway. All membrane-localized enzymes are coloured dark green in the image. First, dihydroxyacetone phosphate (or glycerone phosphate) from glycolysis is used by the cytosolic enzyme glycerol-3-phosphate dehydrogenase [NAD(+)] to synthesize sn-glycerol 3-phosphate. Second, the mitochondrial outer membrane enzyme glycerol-3-phosphate acyltransferase esterifies an acyl-group to the sn-1 position of sn-glycerol 3-phosphate to form 1-acyl-sn-glycerol 3-phosphate (lysophosphatidic acid or LPA). Third, the enzyme 1-acyl-sn-glycerol-3-phosphate acyltransferase converts LPA into phosphatidic acid (PA or 1,2-diacyl-sn-glycerol 3-phosphate) by esterifying an acyl-group to the sn-2 position of the glycerol backbone. PA is then transferred to the inner mitochondrial membrane to continue cardiolipin synthesis. Fourth, magnesium-dependent phosphatidate cytidylyltransferase catalyzes the conversion of PA into CDP-diacylglycerol. Fifth, CDP-diacylglycerol--glycerol-3-phosphate 3-phosphatidyltransferase synthesizes phosphatidylglycerophosphate (PGP). Sixth, phosphatidylglycerophosphatase and protein-tyrosine phosphatase dephosphorylates PGP to form phosphatidylglycerol (PG). Last, cardiolipin synthase catalyzes the synthesis of cardiolipin by transferring a phosphatidyl group from a second CDP-diacylglycerol to PG. It requires a divalent metal cation cofactor.

References:
PMID 16678169, PMID 21173190, PMID 22409430, PMID 18238778, PMID 16460752, PMID 24549054, PMID 7772607, PMID 14702039, PMID 17974005